One subsystem of ModelinRefCondition_1pyr5c_c (bgoli/cbmpy-dev), a genome-scale metabolic model of an organism or community that the file does not name: 44 reactions.
The model file names no subsystems; reactions are grouped by the subsystem or pathway that their identifiers have in BiGG, VMH, KEGG or MetaCyc, so a group may be only a fragment of its pathway.

1. calcium (Ca+2) transport via diffusion (extracellular to periplasm), EC 3.6.3.8
   Calcium [extracellular space] <=> Calcium [periplasm]

2. L-glutamate transport via diffusion (extracellular to periplasm)
   L-Glutamate [extracellular space] <=> L-Glutamate [periplasm]

3. Glycine transport via diffusion (extracellular to periplasm)
   Glycine [extracellular space] <=> Glycine [periplasm]

4. L-glutamine transport via diffusion (extracellular to periplasm)
   L-Glutamine [extracellular space] <=> L-Glutamine [periplasm]

5. iron (II) transport via diffusion (extracellular to periplasm)
   Fe2+ [extracellular space] <=> Fe2+ [periplasm]

6. molybdate transport via diffusion (extracellular to periplasm)
   Molybdate [extracellular space] <=> Molybdate [periplasm]

7. H2O transport via diffusion (extracellular to periplasm)
   H2O [extracellular space] <=> H2O [periplasm]

8. proton transport via diffusion (extracellular to periplasm)
   H+ [extracellular space] <=> H+ [periplasm]

9. Malate transport via diffusion (extracellular to periplasm)
   L-Malate [extracellular space] <=> L-Malate [periplasm]

10. pyruvate transport via diffusion (extracellular to periplasm)
   Pyruvate [extracellular space] <=> Pyruvate [periplasm]

11. alpha-ketoglutarate transport via diffusion (extracellular to periplasm)
   2-Oxoglutarate [extracellular space] <=> 2-Oxoglutarate [periplasm]

12. hydrogen transport
   H2 [extracellular space] <=> H2 [periplasm]

13. sucrose transport transport via diffusion (extracellular to periplasm)
   Sucrose [extracellular space] <=> Sucrose [periplasm]

14. glucose transport via diffusion (extracellular to periplasm)
   D-Glucose [extracellular space] <=> D-Glucose [periplasm]

15. L-leucine transport via diffusion (extracellular to periplasm)
   L-Leucine [extracellular space] <=> L-Leucine [periplasm]

16. copper (Cu+2) transport via diffusion (extracellular to periplasm)
   Cu2+ [extracellular space] <=> Cu2+ [periplasm]

17. L-alanine transport via diffusion (extracellular to periplasm)
   L-Alanine [extracellular space] <=> L-Alanine [periplasm]

18. ammonia transport via diffusion (extracellular to periplasm)
   Ammonium [extracellular space] <=> Ammonium [periplasm]

19. L-arginine transport via diffusion (extracellular to periplasm)
   L-Arginine [extracellular space] <=> L-Arginine [periplasm]

20. sulfate transport via diffusion (extracellular to periplasm)
   Sulfate [extracellular space] <=> Sulfate [periplasm]

21. spermidine transport via diffusion (extracellular to periplasm)
   Spermidine [extracellular space] <=> Spermidine [periplasm]

22. L-proline transport via diffusion (extracellular to periplasm)
   L-Proline [extracellular space] <=> L-Proline [periplasm]

23. putrescine transport via diffusion (extracellular to periplasm)
   Putrescine [extracellular space] <=> Putrescine [periplasm]

24. Ethanol transport via diffusion (extracellular to periplasm)
   Ethanol [extracellular space] <=> Ethanol [periplasm]

25. L-histidine transport via diffusion (extracellular to periplasm)
   L-Histidine [extracellular space] <=> L-Histidine [periplasm]

26. oxygen transport via diffusion (extracellular to periplasm)
   O2 [extracellular space] <=> O2 [periplasm]

27. iron (III) transport via diffusion (extracellular to periplasm)
   Fe3+ [extracellular space] <=> Fe3+ [periplasm]

28. acetate transport via diffusion (extracellular to periplasm)
   Acetate [extracellular space] <=> Acetate [periplasm]

29. Manganese (Mn+2) transport via diffusion (extracellular to periplasm)
   Mn2+ [extracellular space] <=> Mn2+ [periplasm]

30. sodium transport via diffusion (extracellular to periplasm)
   Sodium [extracellular space] <=> Sodium [periplasm]

31. L-lysine transport via diffusion (extracellular to periplasm)
   L-Lysine [extracellular space] <=> L-Lysine [periplasm]

32. Urea transport via diffusion (extracellular to periplasm)
   Urea [extracellular space] <=> Urea [periplasm]

33. nitrate transport via diffusion (extracellular to periplasm)
   Nitrate [extracellular space] <=> Nitrate [periplasm]

34. fumarate transport via diffusion (extracellular to periplasm)
   Fumarate [extracellular space] <=> Fumarate [periplasm]

35. D-fructose transport via diffusion (extracellular to periplasm)
   D-Fructose [extracellular space] <=> D-Fructose [periplasm]

36. cobalt (Co+2) transport via diffusion (extracellular to periplasm)
   Co2+ [extracellular space] <=> Co2+ [periplasm]

37. succinate transport via diffusion (extracellular to periplasm)
   Succinate [extracellular space] <=> Succinate [periplasm]

38. Cyanate transport via diffusion (extracellular to periplasm)
   Cyanate [extracellular space] <=> Cyanate [periplasm]

39. phosphate transport via diffusion (extracellular to periplasm)
   Phosphate [extracellular space] <=> Phosphate [periplasm]

40. citrate transport via diffusion (extracellular to periplasm)
   Citrate [extracellular space] <=> Citrate [periplasm]

41. L-serine transport via diffusion (extracellular to periplasm)
   L-Serine [extracellular space] <=> L-Serine [periplasm]

42. CO2 transport via diffusion (extracellular to periplasm)
   CO2 [extracellular space] <=> CO2 [periplasm]

43. zinc (Zn+2) transport via diffusion (extracellular to periplasm)
   Zinc [extracellular space] <=> Zinc [periplasm]

44. magnesium (Mg+2) transport via diffusion (extracellular to periplasm)
   magnesium [extracellular space] <=> magnesium [periplasm]

Subsystem: Transport, Outer Membrane Porin